Cardiolipin Biosynthesis CL(20:4(5Z,8Z,11Z,14Z)/20:3(11Z,14Z,17Z)/16:1(9Z)/18:0) (SMP0248799)

Organism: Homo sapiens
Category: Metabolite Pathway / Metabolic

Reactions among these elements
1. Dihydroxyacetone phosphate + NADH => Glycerol 3-phosphate + NAD; enzyme: Glycerol-3-phosphate dehydrogenase [NAD(+)], cytoplasmic (GPD1)
2. Arachidonyl-CoA + Glycerol 3-phosphate => Coenzyme A + LysoPA(20:4(5Z,8Z,11Z,14Z)/0:0); enzyme: Glycerol-3-phosphate acyltransferase (GPAM)

Proteins
Glycerol-3-phosphate dehydrogenase [NAD(+)], cytoplasmic (GPD1, P21695); 1-Acyl-sn-glycerol-3-phosphate acyltransferase epsilon (AGPAT5, Q9NUQ2); Phosphatidate cytidylyltransferase 2 (CDS2, O95674); CDP-diacylglycerol--glycerol-3-phosphate 3-phosphatidyltransferase, mitochondrial (PGS1, Q32NB8); Phosphatidylglycerophosphatase and protein-tyrosine phosphatase 1 (PTPMT1, Q8WUK0); Cardiolipin synthase (CRLS1, Q9UJA2); Glycerol-3-phosphate acyltransferase

Genes in the diagram
GPAM

Metabolites
Arachidonyl-CoA; CDP-DG(16:1(9Z)/18:0); Coenzyme A; Cytidine monophosphate; Cytidine triphosphate; Dihydroxyacetone phosphate; Eicosatrienoyl-CoA; Glycerol 3-phosphate; Hydrogen Ion; LysoPA(20:4(5Z,8Z,11Z,14Z)/0:0); NAD; NADH; PG(16:0/16:0); Phosphate; Pyrophosphate; Water

Description
Cardiolipin (CL) is an important component of the inner mitochondrial membrane where it constitutes about 20% of the total lipid composition. It is essential for the optimal function of numerous enzymes that are involved in mitochondrial energy metabolism (Wikipedia). Cardiolipin biosynthesis occurs mainly in the mitochondria, but there also exists an alternative synthesis route for CDP-diacylglycerol that takes place in the endoplasmic reticulum. This second route may supplement this pathway. All membrane-localized enzymes are coloured dark green in the image. First, dihydroxyacetone phosphate (or glycerone phosphate) from glycolysis is used by the cytosolic enzyme glycerol-3-phosphate dehydrogenase [NAD(+)] to synthesize sn-glycerol 3-phosphate. Second, the mitochondrial outer membrane enzyme glycerol-3-phosphate acyltransferase esterifies an acyl-group to the sn-1 position of sn-glycerol 3-phosphate to form 1-acyl-sn-glycerol 3-phosphate (lysophosphatidic acid or LPA). Third, the enzyme 1-acyl-sn-glycerol-3-phosphate acyltransferase converts LPA into phosphatidic acid (PA or 1,2-diacyl-sn-glycerol 3-phosphate) by esterifying an acyl-group to the sn-2 position of the glycerol backbone. PA is then transferred to the inner mitochondrial membrane to continue cardiolipin synthesis. Fourth, magnesium-dependent phosphatidate cytidylyltransferase catalyzes the conversion of PA into CDP-diacylglycerol. Fifth, CDP-diacylglycerol--glycerol-3-phosphate 3-phosphatidyltransferase synthesizes phosphatidylglycerophosphate (PGP). Sixth, phosphatidylglycerophosphatase and protein-tyrosine phosphatase dephosphorylates PGP to form phosphatidylglycerol (PG). Last, cardiolipin synthase catalyzes the synthesis of cardiolipin by transferring a phosphatidyl group from a second CDP-diacylglycerol to PG. It requires a divalent metal cation cofactor.

References
PMID 16678169, PMID 21173190, PMID 22409430, PMID 18238778, PMID 16460752, PMID 24549054, PMID 7772607, PMID 14702039, PMID 17974005